A KEGG organism pathway
Organism: Parazoarcus communis (Prokaryotes > Bacteria > Betaproteobacteria > Parazoarcus) (part 8 of 9)
The steps and any description are KEGG's general ones. This genome's genes are matched to them by orthology.

Further reactions
- Chitobiose <=> N-Acetyl-D-glucosamine. Chitobiose + H2O <=> 2 N-Acetyl-D-glucosamine (R00022, EC 3.2.1.52). Catalysed by beta-N-acetylhexosaminidase: CEW83_04225.
- Uroporphyrinogen I <=> Coproporphyrinogen I. Uroporphyrinogen I <=> Coproporphyrinogen I + 4 CO2 (R04972, EC 4.1.1.37). Catalysed by uroporphyrinogen decarboxylase: CEW83_14005.
- Heme <=> Heme O. Heme + H2O + trans,trans-Farnesyl diphosphate <=> Heme O + Diphosphate (R07411, EC 2.5.1.141). Catalysed by heme o synthase: CEW83_12905.
- Heme O <=> Heme A. Heme O + H2O + 2 Acceptor <=> Heme A + 2 Reduced acceptor (R07412, EC 1.17.99.9). Catalysed by heme a synthase: CEW83_12910.
- Hydroxyproline <=> L-1-Pyrroline-3-hydroxy-5-carboxylate. Hydroxyproline + NAD+ <=> L-1-Pyrroline-3-hydroxy-5-carboxylate + NADH + H+ (R03291, EC 1.5.1.2). Catalysed by pyrroline-5-carboxylate reductase: CEW83_13345.
- Hydroxyproline <=> L-1-Pyrroline-3-hydroxy-5-carboxylate. Hydroxyproline + NADP+ <=> L-1-Pyrroline-3-hydroxy-5-carboxylate + NADPH + H+ (R03293, EC 1.5.1.2). Catalysed by pyrroline-5-carboxylate reductase: CEW83_13345.
- alpha-D-Ribose 1-phosphate <=> D-Ribose 5-phosphate (R01057, EC 5.4.2.2). Catalysed by phosphomannomutase / phosphoglucomutase: CEW83_10095.
- UMP <=> UTP. UTP + H2O <=> UMP + Diphosphate (R00662, EC 3.6.1.-). Catalysed by nucleoside triphosphate pyrophosphatase: CEW83_19810; UTP pyrophosphatase: CEW83_13660.
- UMP <=> Uridine. UMP + H2O <=> Uridine + Orthophosphate (R00963, EC 3.1.3.5). Catalysed by 5'/3'-nucleotidase: CEW83_00800.
- UMP <=> Uracil. UMP + Diphosphate <=> Uracil + 5-Phospho-alpha-D-ribose 1-diphosphate (R00966, EC 2.4.2.9). Catalysed by uracil phosphoribosyltransferase: CEW83_05595, CEW83_20020; pyrimidine operon attenuation protein / uracil phosphoribosyltransferase: CEW83_13320.
- Thiamin diphosphate <=> Thiamin monophosphate. Thiamin diphosphate + H2O <=> Thiamin monophosphate + Orthophosphate (R00615, EC 3.6.1.-). Catalysed by ribosome biogenesis GTPase / thiamine phosphate phosphatase: rsgA.
- Thiamin diphosphate <=> Thiamin triphosphate. Thiamin diphosphate + ADP <=> Thiamin triphosphate + AMP (R11319, EC 2.7.4.3). Catalysed by adenylate kinase: CEW83_08070.
- Inositol 1-phosphate <=> myo-Inositol. Inositol 1-phosphate + H2O <=> myo-Inositol + Orthophosphate (R01185, EC 3.1.3.25). Catalysed by myo-inositol-1(or 4)-monophosphatase: CEW83_04920, CEW83_08395, CEW83_20630.
- Menaquinone <=> Menaquinol. Menaquinone + H+ + NADH <=> Menaquinol + NAD+ (R02964, EC 1.6.5.2). Catalysed by NAD(P)H dehydrogenase (quinone): CEW83_15015; NAD(P)H dehydrogenase (quinone): wrbA (CEW83_09090), CEW83_11480; NAD(P)H dehydrogenase (quinone): CEW83_03010.
- 4-Hydroxybenzaldehyde <=> 4-Cresol. 4-Cresol + 4 Oxidized azurin + H2O <=> 4-Hydroxybenzaldehyde + 4 Reduced azurin + 4 H+ (R02675, EC 1.17.9.1). Catalysed by 4-cresol dehydrogenase (hydroxylating) flavoprotein subunit: CEW83_10340.
- 2-Polyprenyl-6-methoxyphenol <=> 2-Polyprenyl-6-methoxy-1,4-benzoquinone. 2-Polyprenyl-6-methoxyphenol + Oxygen <=> 2-Polyprenyl-6-methoxy-1,4-benzoquinone + H2O (R08773, EC 1.14.13.-). Catalysed by 2-octaprenyl-6-methoxyphenol hydroxylase: CEW83_20375.
- 2-Polyprenyl-6-methoxy-1,4-benzoquinone <=> 2-Polyprenyl-3-methyl-6-methoxy-1,4-benzoquinone. 2-Polyprenyl-6-methoxy-1,4-benzoquinone + S-Adenosyl-L-methionine <=> 2-Polyprenyl-3-methyl-6-methoxy-1,4-benzoquinone + S-Adenosyl-L-homocysteine (R08774). Catalysed by demethylmenaquinone methyltransferase / 2-methoxy-6-polyprenyl-1,4-benzoquinol methylase: CEW83_15130, CEW83_15755.
- 2-Polyprenyl-3-methyl-6-methoxy-1,4-benzoquinone <=> 2-Polyprenyl-3-methyl-5-hydroxy-6-methoxy-1,4-benzoquinone. 2-Polyprenyl-3-methyl-6-methoxy-1,4-benzoquinone + Reduced acceptor + Oxygen <=> 2-Polyprenyl-3-methyl-5-hydroxy-6-methoxy-1,4-benzoquinone + Acceptor + H2O (R08775, EC 1.14.13.-). Catalysed by 3-demethoxyubiquinol 3-hydroxylase: CEW83_09985.
- Links Ubiquinol and Ubiquinone. 2 Ubiquinol + Oxygen + 4 H+ <=> 2 Ubiquinone + 2 H2O + 4 H+ (R11325, EC 7.1.1.7). Catalysed by cytochrome bd ubiquinol oxidase subunit I: CEW83_01750; cytochrome bd ubiquinol oxidase subunit II: cydB (CEW83_01745).
- meso-2,6-Diaminoheptanedioate <=> UDP-N-acetylmuramoyl-L-alanyl-gamma-D-glutamyl-meso-2,6-diaminopimelate. ATP + UDP-N-acetylmuramoyl-L-alanyl-D-glutamate + meso-2,6-Diaminoheptanedioate <=> ADP + Orthophosphate + UDP-N-acetylmuramoyl-L-alanyl-gamma-D-glutamyl-meso-2,6-diaminopimelate (R02788, EC 6.3.2.13). Catalysed by UDP-N-acetylmuramoyl-L-alanyl-D-glutamate--2,6-diaminopimelate ligase: CEW83_18395.
- UDP-N-acetylmuramoyl-L-alanyl-gamma-D-glutamyl-meso-2,6-diaminopimelate <=> UDP-N-acetylmuramoyl-L-alanyl-D-glutamyl-6-carboxy-L-lysyl-D-alanyl-D-alanine. ATP + UDP-N-acetylmuramoyl-L-alanyl-gamma-D-glutamyl-meso-2,6-diaminopimelate + D-Alanyl-D-alanine <=> ADP + Orthophosphate + UDP-N-acetylmuramoyl-L-alanyl-D-glutamyl-6-carboxy-L-lysyl-D-alanyl-D-alanine (R04617, EC 6.3.2.10). Catalysed by UDP-N-acetylmuramoyl-tripeptide--D-alanyl-D-alanine ligase: CEW83_18400.
- UDP-N-acetylmuramoyl-L-alanyl-D-glutamyl-6-carboxy-L-lysyl-D-alanyl-D-alanine <=> Undecaprenyl-diphospho-N-acetylmuramoyl-L-alanyl-D-glutamyl-meso-2,6-diaminopimeloyl-D-alanyl-D-alanine. UDP-N-acetylmuramoyl-L-alanyl-D-glutamyl-6-carboxy-L-lysyl-D-alanyl-D-alanine + di-trans,poly-cis-Undecaprenyl phosphate <=> UMP + Undecaprenyl-diphospho-N-acetylmuramoyl-L-alanyl-D-glutamyl-meso-2,6-diaminopimeloyl-D-alanyl-D-alanine (R05630, EC 2.7.8.13). Catalysed by phospho-N-acetylmuramoyl-pentapeptide-transferase: CEW83_18405.
- Undecaprenyl-diphospho-N-acetylmuramoyl-L-alanyl-D-glutamyl-meso-2,6-diaminopimeloyl-D-alanyl-D-alanine <=> Undecaprenyl-diphospho-N-acetylmuramoyl-(N-acetylglucosamine)-L-alanyl-D-glutamyl-meso-2,6-diaminopimeloyl-D-alanyl-D-alanine. Undecaprenyl-diphospho-N-acetylmuramoyl-L-alanyl-D-glutamyl-meso-2,6-diaminopimeloyl-D-alanyl-D-alanine + UDP-N-acetyl-alpha-D-glucosamine <=> Undecaprenyl-diphospho-N-acetylmuramoyl-(N-acetylglucosamine)-L-alanyl-D-glutamyl-meso-2,6-diaminopimeloyl-D-alanyl-D-alanine + UDP (R05032, EC 2.4.1.227). Catalysed by UDP-N-acetylglucosamine--N-acetylmuramyl-(pentapeptide) pyrophosphoryl-undecaprenol N-acetylglucosamine transferase: murG (CEW83_18420).
- Sucrose <=> D-Glucose + D-Fructose. Sucrose + H2O <=> D-Fructose + D-Glucose (R00801, EC 3.2.1.20). Catalysed by alpha-glucosidase: CEW83_16335.
- D-Glucuronolactone <=> D-Glucarate. D-Glucuronolactone + NAD+ + 2 H2O <=> D-Glucarate + NADH + H+ (R02957, EC 1.2.1.3). Catalysed by aldehyde dehydrogenase (NAD+): CEW83_06495.
- O-Succinyl-L-homoserine <=> 2-Oxobutanoate. O-Succinyl-L-homoserine + H2O <=> 2-Oxobutanoate + Succinate + Ammonia (R00999, EC 2.5.1.48). Catalysed by cystathionine gamma-synthase: CEW83_01825.
- O-Succinyl-L-homoserine <=> L-Homocysteine. O-Succinyl-L-homoserine + Hydrogen sulfide <=> L-Homocysteine + Succinate (R01288, EC 2.5.1.48, 2.5.1.-). Catalysed by cystathionine gamma-synthase: CEW83_01825; O-succinylhomoserine sulfhydrylase: CEW83_00475.
- Toluate <=> cis-1,2-Dihydroxy-4-methylcyclohexa-3,5-diene-1-carboxylate. Toluate + Oxygen + NADPH + H+ <=> cis-1,2-Dihydroxy-4-methylcyclohexa-3,5-diene-1-carboxylate + NADP+ (R05291, EC 1.14.12.-). Catalysed by benzoate/toluate 1,2-dioxygenase reductase component: CEW83_03675.
- Indole-3-acetaldehyde <=> Indole-3-acetate. Indole-3-acetaldehyde + NAD+ + H2O <=> Indole-3-acetate + NADH + H+ (R02678, EC 1.2.1.3). Catalysed by aldehyde dehydrogenase (NAD+): CEW83_06495.
- (Indol-3-yl)acetamide <=> Indole-3-acetate. (Indol-3-yl)acetamide + H2O <=> Indole-3-acetate + Ammonia (R03096, EC 3.5.1.4). Catalysed by amidase: CEW83_00900, CEW83_03690, amiE.
- Phenylacetyl-CoA <=> Phenylglyoxylyl-CoA. Phenylacetyl-CoA + H2O + 2 Quinone <=> Phenylglyoxylyl-CoA + 2 Hydroquinone (R07222, EC 1.17.5.1). Catalysed by phenylacetyl-CoA:acceptor oxidoreductase: CEW83_03765; phenylacetyl-CoA:acceptor oxidoreductase 27-kDa subunit: CEW83_03760; phenylacetyl-CoA:acceptor oxidoreductase 26-kDa subunit: CEW83_03755.
- Phenylglyoxylyl-CoA <=> alpha-Oxo-benzeneacetic acid. Phenylglyoxylyl-CoA + H2O <=> alpha-Oxo-benzeneacetic acid + CoA (R07294, EC 3.1.2.25). Catalysed by phenylacetyl-CoA:acceptor oxidoreductase: CEW83_03765; phenylacetyl-CoA:acceptor oxidoreductase 27-kDa subunit: CEW83_03760; phenylacetyl-CoA:acceptor oxidoreductase 26-kDa subunit: CEW83_03755.
- 4-Hydroxybenzoyl-CoA <=> 4-Hydroxybenzoate. 4-Hydroxybenzoyl-CoA + H2O <=> 4-Hydroxybenzoate + CoA (R01301, EC 3.1.2.23). Catalysed by 4-hydroxybenzoyl-CoA thioesterase: CEW83_03870.
- Phenylacetyl-CoA <=> Phenylacetic acid. Phenylacetyl-CoA + H2O <=> Phenylacetic acid + CoA (R09840, EC 3.1.2.-). Catalysed by acyl-CoA thioesterase: paaD (CEW83_16060).
- 3-Hydroxyanthranilate <=> Cinnavalininate. 2 3-Hydroxyanthranilate + 4 Oxygen <=> Cinnavalininate + 2 Superoxide + 2 Hydrogen peroxide + 2 H+ (R02670, EC 1.11.1.21). Catalysed by catalase-peroxidase: katG.
- Nicotinate D-ribonucleotide <=> Deamino-NAD+. Deamino-NAD+ + H2O <=> AMP + Nicotinate D-ribonucleotide (R03004, EC 3.6.1.22). Catalysed by NAD+ diphosphatase: CEW83_07280.
- Nicotinate D-ribonucleotide <=> Nicotinate D-ribonucleoside. Nicotinate D-ribonucleotide + H2O <=> Nicotinate D-ribonucleoside + Orthophosphate (R03346, EC 3.1.3.5). Catalysed by 5'/3'-nucleotidase: CEW83_00800.
- NAD+ <=> NADP+. ATP + NAD+ <=> ADP + NADP+ (R00104, EC 2.7.1.23). Catalysed by NAD+ kinase: CEW83_20855.
- NAD+ <=> Nicotinamide. NAD+ + Histone N6-acetyl-L-lysine + H2O <=> Nicotinamide + Histone-L-lysine + O-Acetyl-ADP-ribose + H+ (R10633, EC 2.3.1.286). Catalysed by NAD-dependent protein deacetylase/lipoamidase: CEW83_01195, CEW83_20065.
- NAD+ <=> Nicotinamide. NAD+ + Protein N6-acetyl-L-lysine + H2O <=> Nicotinamide + Protein lysine + O-Acetyl-ADP-ribose + H+ (R10634, EC 2.3.1.286). Catalysed by NAD-dependent protein deacetylase/lipoamidase: CEW83_01195, CEW83_20065.
- NAD+ <=> NADP+. NADPH + NAD+ + H+ <=> NADP+ + NADH + H+ (R13176, EC 7.1.1.1). Catalysed by proton-translocating NAD(P)+ transhydrogenase subunit alpha: CEW83_08335, CEW83_08340, CEW83_10260, CEW83_10265; proton-translocating NAD(P)+ transhydrogenase subunit beta: CEW83_08330, CEW83_10255.
- dGDP <=> dGTP. dGTP + Pyruvate <=> dGDP + Phosphoenolpyruvate (R01858, EC 2.7.1.40). Catalysed by pyruvate kinase: pyk.
- dGDP <=> dGMP. ATP + dGMP <=> ADP + dGDP (R02090, EC 2.7.4.8). Catalysed by guanylate kinase: CEW83_15735.
- dCDP <=> dCMP. dCDP + H2O <=> dCMP + Orthophosphate (R01667, EC 3.6.1.12). Catalysed by dCTP diphosphatase: CEW83_07045.
- 4-Methyl-2-oxopentanoate <=> L-Leucine. L-Leucine + H2O + NAD+ <=> 4-Methyl-2-oxopentanoate + Ammonia + NADH + H+ (R01088, EC 1.4.1.9). Catalysed by leucine dehydrogenase: CEW83_10655.
- GDP-mannose <=> GDP-D-mannuronate. GDP-mannose + H2O + 2 NAD+ <=> GDP-D-mannuronate + 2 NADH + 2 H+ (R00880, EC 1.1.1.132). Catalysed by GDP-mannose 6-dehydrogenase: CEW83_18780.
- L-Alanine <=> D-Alanine (R00401, EC 5.1.1.1). Catalysed by alanine racemase: alr (CEW83_15860).
- (1R,6S)-1,6-Dihydroxycyclohexa-2,4-diene-1-carboxylate <=> Benzoate. Benzoate + NADPH + H+ + Oxygen <=> (1R,6S)-1,6-Dihydroxycyclohexa-2,4-diene-1-carboxylate + NADP+ (R05622, EC 1.14.12.10). Catalysed by benzoate/toluate 1,2-dioxygenase reductase component: CEW83_03675.
- Formate <=> CO2. Formate + NAD+ <=> H+ + CO2 + NADH (R00519, EC 1.17.1.9). Catalysed by formate dehydrogenase major subunit: CEW83_02440, CEW83_08760, CEW83_13390; formate dehydrogenase iron-sulfur subunit: CEW83_13385; formate dehydrogenase subunit gamma: CEW83_13375; formate dehydrogenase beta subunit: CEW83_02435, CEW83_08765.
- 4-Guanidinobutanamide <=> 4-Guanidinobutanoate. 4-Guanidinobutanamide + H2O <=> 4-Guanidinobutanoate + Ammonia (R03180, EC 3.5.1.4). Catalysed by amidase: CEW83_00900, CEW83_03690, amiE.
- L-Arginine <=> D-Arginine (R00567, EC 5.1.1.10). Catalysed by amino-acid racemase: CEW83_05570.
- D-Arginine <=> 5-Guanidino-2-oxopentanoate. D-Arginine + 2-Oxo acid <=> 5-Guanidino-2-oxopentanoate + D-Amino acid (R02924, EC 2.6.1.21). Catalysed by D-alanine transaminase: CEW83_15230.
- Indole <=> L-Tryptophan. L-Serine + Indole <=> L-Tryptophan + H2O (R00674, EC 4.2.1.20). Catalysed by tryptophan synthase alpha chain: CEW83_00445; tryptophan synthase beta chain: trpB.
- O-Phospho-L-serine <=> L-Cysteine. O-Phospho-L-serine + Hydrogen sulfide <=> L-Cysteine + Orthophosphate (R07274, EC 2.5.1.47). Catalysed by cysteine synthase: cysK.
- Thymine <=> Thymidine. Thymidine + Orthophosphate <=> Thymine + 2-Deoxy-D-ribose 1-phosphate (R01570, EC 2.4.2.2, 2.4.2.4). Catalysed by thymidine phosphorylase: CEW83_12230; purine/pyrimidine-nucleoside phosphorylase: CEW83_08015.
- dTTP <=> dTMP. dTTP + H2O <=> dTMP + Diphosphate (R11323, EC 3.6.1.-). Catalysed by nucleoside triphosphate pyrophosphatase: CEW83_19810.
- Thymidine <=> dTMP. dTMP + H2O <=> Thymidine + Orthophosphate (R01569, EC 3.1.3.5). Catalysed by 5'/3'-nucleotidase: CEW83_00800.
- Toluene <=> 4-Cresol. Toluene + NADH + H+ + Oxygen <=> 4-Cresol + NAD+ + H2O (R05666, EC 1.14.13.236). Catalysed by toluene monooxygenase system ferredoxin subunit: CEW83_16210.
- 7,8-Diaminononanoate <=> 8-Amino-7-(carboxyamino)nonanoate. 7,8-Diaminononanoate + CO2 <=> 8-Amino-7-(carboxyamino)nonanoate (R12933, EC 6.3.3.3). Catalysed by dethiobiotin synthetase: bioD.
- 3-Hydroxypimeloyl-CoA <=> 3-Oxopimeloyl-CoA. 3-Hydroxypimeloyl-CoA + NAD+ <=> 3-Oxopimeloyl-CoA + NADH + H+ (R05305, EC 1.1.1.35). Catalysed by 3-hydroxyacyl-CoA dehydrogenase / enoyl-CoA hydratase / 3-hydroxybutyryl-CoA epimerase: CEW83_12640; 3-hydroxyacyl-CoA dehydrogenase: CEW83_12625.
- 3-Oxopimeloyl-CoA <=> Glutaryl-CoA. 3-Oxopimeloyl-CoA + CoA <=> Glutaryl-CoA + Acetyl-CoA (R05586, EC 2.3.1.16). Catalysed by acetyl-CoA acyltransferase: CEW83_02640, CEW83_12620.
- Biotin <=> Biotinyl-5'-AMP. ATP + Biotin <=> Diphosphate + Biotinyl-5'-AMP (R01074, EC 6.3.4.15). Catalysed by BirA family transcriptional regulator, biotin operon repressor / biotin---[acetyl-CoA-carboxylase] ligase: CEW83_13080.
- Biotinyl-5'-AMP <=> Holo-[carboxylase]. Biotinyl-5'-AMP + Apo-[carboxylase] <=> AMP + Holo-[carboxylase] (R05145, EC 6.3.4.15). Catalysed by BirA family transcriptional regulator, biotin operon repressor / biotin---[acetyl-CoA-carboxylase] ligase: CEW83_13080.
- (S)-Allantoin <=> (R)(-)-Allantoin (R03925, EC 5.1.99.3). Catalysed by allantoin racemase: CEW83_01960.
- (S)-Ureidoglycolate <=> Urea. (S)-Ureidoglycolate <=> Glyoxylate + Urea (R00776, EC 4.3.2.3). Catalysed by ureidoglycolate lyase: CEW83_01945, CEW83_01975.
- Urea <=> Urea-1-carboxylate. ATP + Urea + HCO3- <=> ADP + Orthophosphate + Urea-1-carboxylate (R00774, EC 6.3.4.6). Catalysed by urea/guanidine carboxylase: uca (CEW83_17200).
- Urea-1-carboxylate <=> CO2. Urea-1-carboxylate + H2O <=> 2 CO2 + 2 Ammonia (R00005, EC 3.5.1.54). Catalysed by allophanate hydrolase: atzF (CEW83_09345), atzF (CEW83_17195).
- Urea <=> HCO3-. Urea + 2 H2O <=> HCO3- + 2 Ammonia (R13420, EC 3.5.1.5). Catalysed by urease subunit alpha: ureC (CEW83_13515); urease subunit beta: CEW83_13520; urease subunit gamma: ureA (CEW83_13530).
- HCO3- <=> CO2. HCO3- + H+ <=> CO2 + H2O (R10092, EC 4.2.1.1). Catalysed by carbonic anhydrase: CEW83_13990, CEW83_16885; carbonic anhydrase: CEW83_12155; carbonic anhydrase: CEW83_01320.
- Maltose <=> D-Glucose. Maltose + H2O <=> 2 D-Glucose (R00028, EC 3.2.1.20). Catalysed by alpha-glucosidase: CEW83_16335.
- S-Adenosyl-L-homocysteine <=> S-Inosyl-L-homocysteine. S-Adenosyl-L-homocysteine + H2O <=> S-Inosyl-L-homocysteine + Ammonia (R00193, EC 3.5.4.28). Catalysed by 5-methylthioadenosine/S-adenosylhomocysteine deaminase: CEW83_20830.
- 7,8-Dihydrobiopterin <=> Biopterin. 7,8-Dihydrobiopterin + NADP+ <=> Biopterin + NADPH + H+ (R12644, EC 1.5.1.33). Catalysed by pteridine reductase: CEW83_20100.
- Tetrahydrobiopterin <=> Biopterin. Tetrahydrobiopterin + 2 NADP+ <=> Biopterin + 2 NADPH + 2 H+ (R01812, EC 1.5.1.33). Catalysed by pteridine reductase: CEW83_20100.
- 4a-Hydroxytetrahydrobiopterin <=> Dihydrobiopterin. 4a-Hydroxytetrahydrobiopterin <=> Dihydrobiopterin + H2O (R04734, EC 4.2.1.96). Catalysed by 4a-hydroxytetrahydrobiopterin dehydratase: CEW83_06905.
- Tetrahydrobiopterin <=> 7,8-Dihydrobiopterin. Tetrahydrobiopterin + NADP+ <=> 7,8-Dihydrobiopterin + NADPH + H+ (R11765, EC 1.5.1.3, 1.5.1.33). Catalysed by dihydrofolate reductase: CEW83_19485; pteridine reductase: CEW83_20100.
- (S)-3-Sulfolactate <=> 3-Sulfopyruvate. (S)-3-Sulfolactate + NAD+ <=> 3-Sulfopyruvate + NADH + H+ (R05693, EC 1.1.1.310). Catalysed by (S)-sulfolactate dehydrogenase: CEW83_08350.
- (2R)-3-Sulfolactate <=> 3-Sulfopyruvate. (2R)-3-Sulfolactate + NADP+ <=> 3-Sulfopyruvate + NADPH + H+ (R07137, EC 1.1.1.338). Catalysed by (2R)-3-sulfolactate dehydrogenase (NADP+): CEW83_08345.
- (2R)-3-Sulfolactate <=> Pyruvate. (2R)-3-Sulfolactate <=> Pyruvate + HSO3- (R07633, EC 4.4.1.24). Catalysed by (2R)-sulfolactate sulfo-lyase subunit alpha: CEW83_08375; (2R)-sulfolactate sulfo-lyase subunit beta: CEW83_08370.
- Reduced FMN <=> Dimethylbenzimidazole. Reduced FMN + Oxygen <=> Dimethylbenzimidazole + D-Erythrose 4-phosphate + H2O (R09083, EC 1.13.11.79). Catalysed by 5,6-dimethylbenzimidazole synthase: bluB (CEW83_12075).
- Reduced FMN <=> Prenylated FMNH2. Dimethylallyl phosphate + Reduced FMN <=> Prenylated FMNH2 + Orthophosphate (R11225, EC 2.5.1.129). Catalysed by flavin prenyltransferase: CEW83_17735.
- 2-Hydroxyhepta-2,4-dienedioate <=> 2,4-Dihydroxyhept-2-enedioate. 2-Hydroxyhepta-2,4-dienedioate + H2O <=> 2,4-Dihydroxyhept-2-enedioate (R06897, EC 4.2.1.-). Catalysed by 2-oxo-hept-3-ene-1,7-dioate hydratase: hpaH (CEW83_16445).
- 2-Oxohept-3-enedioate <=> 2,4-Dihydroxyhept-2-enedioate. 2-Oxohept-3-enedioate + H2O <=> 2,4-Dihydroxyhept-2-enedioate (R04132, EC 4.2.1.-). Catalysed by 2-oxo-hept-3-ene-1,7-dioate hydratase: hpaH.
- S-(Hydroxymethyl)glutathione <=> S-Formylglutathione. S-(Hydroxymethyl)glutathione + NAD+ <=> S-Formylglutathione + NADH + H+ (R06983, EC 1.1.1.284). Catalysed by S-(hydroxymethyl)glutathione dehydrogenase / alcohol dehydrogenase: CEW83_02100.
- S-Formylglutathione <=> Formate. S-Formylglutathione + H2O <=> Formate + Glutathione (R00527, EC 3.1.2.12). Catalysed by S-formylglutathione hydrolase: fghA (CEW83_02095).
- Methylamine <=> N-Methyl-L-glutamate. Methylamine + L-Glutamate <=> Ammonia + N-Methyl-L-glutamate (R01586, EC 2.1.1.21). Catalysed by methylamine---glutamate N-methyltransferase subunit A: CEW83_16660; methylamine---glutamate N-methyltransferase subunit B: CEW83_16665; methylamine---glutamate N-methyltransferase subunit C: CEW83_16670.
- Trimethylamine N-oxide <=> Dimethylamine. Trimethylamine N-oxide <=> Dimethylamine + Formaldehyde (R02512, EC 4.1.2.32). Catalysed by trimethylamine-oxide aldolase: CEW83_16715.
- Molybdoenzyme molybdenum cofactor <=> Guanylyl molybdenum cofactor. Molybdoenzyme molybdenum cofactor + GTP <=> Guanylyl molybdenum cofactor + Diphosphate (R11581, EC 2.7.7.77). Catalysed by molybdenum cofactor guanylyltransferase: CEW83_13425.
- Molybdoenzyme molybdenum cofactor <=> Cytidylyl molybdenum cofactor. Molybdoenzyme molybdenum cofactor + CTP <=> Cytidylyl molybdenum cofactor + Diphosphate (R11582, EC 2.7.7.76). Catalysed by molybdenum cofactor cytidylyltransferase: CEW83_14910.
- 5-Oxoproline <=> L-Glutamate. ATP + 5-Oxoproline + 2 H2O <=> ADP + Orthophosphate + L-Glutamate (R00251, EC 3.5.2.9). Catalysed by 5-oxoprolinase (ATP-hydrolysing) subunit A: CEW83_14400.
- Propanoate <=> Propanoyl-CoA. ATP + Propanoate + CoA <=> ADP + Orthophosphate + Propanoyl-CoA (R00920, EC 6.2.1.13). Catalysed by acetate---CoA ligase (ADP-forming): CEW83_16505.
- Propanoate <=> Propanoyl-CoA. ATP + Propanoate + CoA <=> AMP + Diphosphate + Propanoyl-CoA (R00925, EC 6.2.1.1, 6.2.1.17). Catalysed by acetyl-CoA synthetase: acs; propionyl-CoA synthetase: CEW83_10360.
- Propanoate <=> Propanoyl phosphate. ATP + Propanoate <=> ADP + Propanoyl phosphate (R01353, EC 2.7.2.1). Catalysed by acetate kinase: CEW83_03290, CEW83_12445.
- D-Tagatose 6-phosphate <=> D-Tagatose 1,6-bisphosphate. D-Tagatose 6-phosphate + ATP <=> D-Tagatose 1,6-bisphosphate + ADP (R03236, EC 2.7.1.11). Catalysed by ATP-dependent phosphofructokinase / diphosphate-dependent phosphofructokinase: CEW83_08065.
- myo-Inositol 4-phosphate <=> myo-Inositol. myo-Inositol 4-phosphate + H2O <=> myo-Inositol + Orthophosphate (R01186, EC 3.1.3.25). Catalysed by myo-inositol-1(or 4)-monophosphatase: CEW83_04920, CEW83_08395, CEW83_20630.
- 4-Aminobutyraldehyde <=> 4-Aminobutanoate. 4-Aminobutyraldehyde + NADP+ + H2O <=> 4-Aminobutanoate + NADPH + H+ (R01986, EC 1.2.1.3). Catalysed by aldehyde dehydrogenase (NAD+): CEW83_06495.
- 4-Aminobutyraldehyde <=> 4-Aminobutanoate. 4-Aminobutyraldehyde + NAD+ + H2O <=> 4-Aminobutanoate + NADH + H+ (R02549, EC 1.2.1.3). Catalysed by aldehyde dehydrogenase (NAD+): CEW83_06495.
- 3,4-Dihydroxymandelaldehyde <=> 3,4-Dihydroxyphenylethyleneglycol. 3,4-Dihydroxyphenylethyleneglycol + NAD+ <=> 3,4-Dihydroxymandelaldehyde + NADH + H+ (R04880, EC 1.1.1.1). Catalysed by S-(hydroxymethyl)glutathione dehydrogenase / alcohol dehydrogenase: CEW83_02100.
- Creatine <=> Sarcosine. Creatine + H2O <=> Sarcosine + Urea (R01566, EC 3.5.3.3). Catalysed by creatinase: CEW83_15360.
- Creatinine <=> Creatine. Creatinine + H2O <=> Creatine (R01884, EC 3.5.2.10). Catalysed by creatinine amidohydrolase: CEW83_07515.
- Creatinine <=> N-Methylhydantoin. Creatinine + H2O <=> N-Methylhydantoin + Ammonia (R02922, EC 3.5.4.21). Catalysed by cytosine/creatinine deaminase: CEW83_05625.
- L-Glutamate 5-semialdehyde <=> L-Glutamate. L-Glutamate 5-semialdehyde + NAD+ + H2O <=> L-Glutamate + NADH + H+ (R00245, EC 1.2.1.88). Catalysed by RHH-type transcriptional regulator, proline utilization regulon repressor / proline dehydrogenase / delta 1-pyrroline-5-carboxylate dehydrogenase: putA.
- sn-Glycerol 3-phosphate <=> Glycerone phosphate. sn-Glycerol 3-phosphate + NAD+ <=> Glycerone phosphate + NADH + H+ (R00842, EC 1.1.1.94). Catalysed by glycerol-3-phosphate dehydrogenase (NAD(P)+): CEW83_20720.
- sn-Glycerol 3-phosphate <=> Glycerone phosphate. sn-Glycerol 3-phosphate + NADP+ <=> Glycerone phosphate + NADPH + H+ (R00844, EC 1.1.1.94). Catalysed by glycerol-3-phosphate dehydrogenase (NAD(P)+): CEW83_20720.
- sn-Glycerol 3-phosphate <=> Glycerol. ATP + Glycerol <=> ADP + sn-Glycerol 3-phosphate (R00847, EC 2.7.1.30). Catalysed by glycerol kinase: glpK (CEW83_09930).
- sn-Glycerol 3-phosphate <=> Glycerone phosphate. sn-Glycerol 3-phosphate + FAD <=> Glycerone phosphate + FADH2 (R00848, EC 1.1.5.3). Catalysed by glycerol-3-phosphate dehydrogenase: CEW83_09925.
- sn-Glycerol 3-phosphate <=> 1-Acyl-sn-glycerol 3-phosphate. Acyl phosphate + sn-Glycerol 3-phosphate <=> 1-Acyl-sn-glycerol 3-phosphate + Orthophosphate (R12241, EC 2.3.1.275). Catalysed by acyl phosphate:glycerol-3-phosphate acyltransferase: CEW83_20255.
- 1-Organyl-2-lyso-sn-glycero-3-phosphocholine <=> 1-Radyl-2-acyl-sn-glycero-3-phosphocholine. 1-Radyl-2-acyl-sn-glycero-3-phosphocholine + H2O <=> 1-Organyl-2-lyso-sn-glycero-3-phosphocholine + Carboxylate (R07387, EC 3.1.1.4). Catalysed by phospholipase A1/A2: CEW83_20325.
- 1,2-Diacyl-sn-glycerol <=> Phosphatidate. ATP + 1,2-Diacyl-sn-glycerol <=> ADP + Phosphatidate (R02240, EC 2.7.1.107). Catalysed by diacylglycerol kinase (ATP): CEW83_18295.
- 1,2-Diacyl-sn-glycerol <=> 1,2-Diacyl-3-alpha-D-glucosyl-sn-glycerol. UDP-glucose + 1,2-Diacyl-sn-glycerol <=> UDP + 1,2-Diacyl-3-alpha-D-glucosyl-sn-glycerol (R10850, EC 2.4.1.337). Catalysed by 1,2-diacylglycerol 3-alpha-glucosyltransferase: CEW83_19240.
- Ethanolamine <=> Acetaldehyde. Ethanolamine <=> Acetaldehyde + Ammonia (R00749, EC 4.3.1.7). Catalysed by ethanolamine ammonia-lyase large subunit: CEW83_13485; ethanolamine ammonia-lyase small subunit: CEW83_13490.
- CDP-diacylglycerol <=> Phosphatidylglycerophosphate. CDP-diacylglycerol + sn-Glycerol 3-phosphate <=> CMP + Phosphatidylglycerophosphate (R01801, EC 2.7.8.5). Catalysed by CDP-diacylglycerol---glycerol-3-phosphate 3-phosphatidyltransferase: pgsA (CEW83_04235).
- Phosphatidylglycerophosphate <=> Phosphatidylglycerol. Phosphatidylglycerophosphate + H2O <=> Phosphatidylglycerol + Orthophosphate (R02029, EC 3.1.3.27). Catalysed by phosphatidylglycerophosphatase A: CEW83_20210.
- Cardiolipin <=> Phosphatidylglycerol. 2 Phosphatidylglycerol <=> Cardiolipin + Glycerol (R07390, EC 2.7.8.-). Catalysed by cardiolipin synthase A/B: CEW83_13035.
- Cardiolipin <=> Phosphatidylglycerol. Phosphatidylglycerol + Phosphatidylethanolamine <=> Cardiolipin + Ethanolamine (R11062, EC 2.7.8.-). Catalysed by cardiolipin synthase C: CEW83_14715.
- D-Glucose 6-phosphate <=> D-Glucose. ATP + D-Glucose <=> ADP + D-Glucose 6-phosphate (R00299, EC 2.7.1.2). Catalysed by glucokinase: CEW83_09665.
- D-Glucose 6-phosphate <=> D-Fructose 6-phosphate (R00771, EC 5.3.1.9). Catalysed by glucose-6-phosphate isomerase: CEW83_09670.
- D-Ornithine <=> 5-Amino-2-oxopentanoic acid. D-Ornithine + 2-Oxo acid <=> 5-Amino-2-oxopentanoic acid + D-Amino acid (R02459, EC 2.6.1.21). Catalysed by D-alanine transaminase: CEW83_15230.
- Glutathione <=> Cys-Gly. Glutathione + H2O <=> Cys-Gly + L-Glutamate (R00494, EC 3.4.19.13). Catalysed by gamma-glutamyltranspeptidase / glutathione hydrolase: ggt (CEW83_08060).
- Cys-Gly <=> Glycine + L-Cysteine. Cys-Gly + H2O <=> L-Cysteine + Glycine (R00899, EC 3.4.11.1, 3.4.11.2, 3.4.13.-). Catalysed by leucyl aminopeptidase: CEW83_09135; aminopeptidase N: CEW83_09745; dipeptidase D: CEW83_07245.
- Glutathione <=> (5-L-Glutamyl)-L-amino acid. Glutathione + L-Amino acid <=> Cys-Gly + (5-L-Glutamyl)-L-amino acid (R01262, EC 2.3.2.2). Catalysed by gamma-glutamyltranspeptidase / glutathione hydrolase: ggt.
- Glutathione <=> R-S-Glutathione. RX + Glutathione <=> Halide + R-S-Glutathione (R03522, EC 2.5.1.18). Catalysed by glutathione S-transferase: CEW83_05675, CEW83_09320, CEW83_20135.
- R-S-Glutathione <=> R-S-Cysteinylglycine. R-S-Glutathione + H2O <=> R-S-Cysteinylglycine + L-Glutamate (R03916, EC 2.3.2.2). Catalysed by gamma-glutamyltranspeptidase / glutathione hydrolase: ggt.
- R-S-Cysteinylglycine <=> S-Substituted L-cysteine. R-S-Cysteinylglycine + H2O <=> S-Substituted L-cysteine + Glycine (R04951, EC 3.4.11.1, 3.4.11.2, 3.4.13.-). Catalysed by leucyl aminopeptidase: CEW83_09135; aminopeptidase N: CEW83_09745; dipeptidase D: CEW83_07245.
- Glutathione disulfide <=> Glutathione. 2 Glutathione + NADP+ <=> Glutathione disulfide + NADPH + H+ (R00115, EC 1.8.1.7). Catalysed by glutathione reductase (NADPH): CEW83_13670.
- Glutathione disulfide <=> Glutathione. Hydrogen peroxide + 2 Glutathione <=> Glutathione disulfide + 2 H2O (R00274, EC 1.11.1.9). Catalysed by glutathione peroxidase: CEW83_05245, CEW83_13000.
- L-Fuculose 1-phosphate <=> Glycerone phosphate. L-Fuculose 1-phosphate <=> Glycerone phosphate + (S)-Lactaldehyde (R02262, EC 4.1.2.17). Catalysed by L-fuculose-phosphate aldolase: CEW83_11620.
- (2S)-2,3-Dihydroxypropane-1-sulfonate <=> 2-Oxo-3-hydroxypropane-1-sulfonate. (2S)-2,3-Dihydroxypropane-1-sulfonate + NADP+ <=> 2-Oxo-3-hydroxypropane-1-sulfonate + NADPH + H+ (R13574, EC 1.1.1.-). Catalysed by (S)-2,3-Dihydroxypropane-1-sulfonate 2-dehydrogenase: CEW83_08430.
- 2-Oxo-3-hydroxypropane-1-sulfonate <=> (R)-2,3-Dihydroxypropane-1-sulfonate. 2-Oxo-3-hydroxypropane-1-sulfonate + NADH + H+ <=> (R)-2,3-Dihydroxypropane-1-sulfonate + NAD+ (R13575, EC 1.1.1.-). Catalysed by (R)-2,3-Dihydroxypropane-1-sulfonate 2-dehydrogenase: CEW83_08435.

The pathway described above: Metabolic pathways - Parazoarcus communis
KEGG pathway acom01100
